Isoquinoline alkaloid biosynthesis in butyrate-producing bacterium SSC/2
Subsystem of Path2Models BMID000000142178, a genome-scale metabolic model of butyrate-producing bacterium SSC/2. It holds 2 reactions and 2 genes.
The model assigns no subsystems; reactions are grouped by the KEGG pathway of their KEGG reaction, so a group may be only a fragment of its pathway. Arrows are two-way because the pipeline did not curate directions.

1. L-tyrosine:2-oxoglutarate aminotransferase (MNXR32524_i), EC 2.6.1.1, 2.6.1.5, 2.6.1.57, 2.6.1.9
   2-oxoglutarate + L-tyrosine zwitterion <=> 3-(4-hydroxyphenyl)pyruvate + L-glutamate  (intracellular)
   Genes: CL2_25750 or CL2_25760

2. L-Tyrosine:oxygen oxidoreductase (deaminating) (MNXR14134_i), EC 1.4.3.2
   H(+) + H2O + dioxygen + L-tyrosine zwitterion <=> H(+) + NH4(+) + 3-(4-hydroxyphenyl)pyruvate + hydrogen peroxide  (intracellular)
   Genes: CL2_25750 or CL2_25760